# Metabolic pathways - Cytobacillus dafuensis (part 4 of 5)
KEGG pathway bda01100
Organism: Cytobacillus dafuensis (Prokaryotes > Bacteria > Bacilli > Cytobacillus)
Genes are placed on KEGG's reference pathway by orthology. The organism may not use every step.
Only part of this genome's gene assignments is listed here.

## Further reactions
- L-Arginine <=> L-Ornithine + Urea. L-Arginine + H2O <=> L-Ornithine + Urea (R00551, EC 3.5.3.1). Catalysed by arginase: rocF (FSZ17_01000).
- O-Phospho-L-homoserine <=> L-Threonine. O-Phospho-L-homoserine + H2O <=> L-Threonine + Orthophosphate (R01466, EC 4.2.3.1). Catalysed by threonine synthase: FSZ17_19040.
- (GalNAc)2 (GlcA)1 (S)1 <=> DWA-2. G13043 + H2O <=> DWA-2 + N-Acetylgalactosamine (R07824, EC 3.2.1.35). Catalysed by hyaluronoglucosaminidase: FSZ17_06215.
- D-Altronate <=> 2-Dehydro-3-deoxy-D-gluconate. D-Altronate <=> 2-Dehydro-3-deoxy-D-gluconate + H2O (R01540, EC 4.2.1.7). Catalysed by altronate dehydratase large subunit: FSZ17_12120.
- L-Serine <=> Pyruvate. L-Serine <=> Pyruvate + Ammonia (R00220, EC 4.3.1.17). Catalysed by L-serine dehydratase: sdaAB (FSZ17_10620), sdaAA (FSZ17_10625).
- D-Glucose 1-phosphate <=> dTDP-glucose. dTTP + D-Glucose 1-phosphate <=> Diphosphate + dTDP-glucose (R02328, EC 2.7.7.24). Catalysed by glucose-1-phosphate thymidylyltransferase: rfbA (FSZ17_02355).
- Decaprenol phosphate + UDP-N-acetyl-D-glucosamine <=> GlcNAc-pyrophosphoryldecaprenol. UDP-N-acetyl-D-glucosamine + Decaprenol phosphate <=> UMP + GlcNAc-pyrophosphoryldecaprenol (R12075, EC 2.7.8.35). Catalysed by UDP-GlcNAc:undecaprenyl-phosphate/decaprenyl-phosphate GlcNAc-1-phosphate transferase: FSZ17_21500.
- S-Adenosyl-L-methionine <=> S-Adenosyl-L-homocysteine. S-Adenosyl-L-methionine + DNA cytosine <=> S-Adenosyl-L-homocysteine + 5-Methylcytosine in DNA (R04858, EC 2.1.1.37). Catalysed by DNA (cytosine-5)-methyltransferase 1: dcm (FSZ17_03455).
- 1D-myo-Inositol 3-phosphate <=> myo-Inositol. 1D-myo-Inositol 3-phosphate + H2O <=> myo-Inositol + Orthophosphate (R01187, EC 3.1.3.25). Catalysed by myo-inositol-1(or 4)-monophosphatase: FSZ17_09075.
- UDP-alpha-D-galactose <=> UDP-glucose. UDP-glucose <=> UDP-alpha-D-galactose (R00291, EC 5.1.3.2). Catalysed by UDP-glucose 4-epimerase: galE (FSZ17_13835).
- 1-Acyl-sn-glycerol 3-phosphate <=> Phosphatidate. Phosphatidate + CoA <=> 1-Acyl-sn-glycerol 3-phosphate + Acyl-CoA (R02241, EC 2.3.1.51). Catalysed by 1-acyl-sn-glycerol-3-phosphate acyltransferase: FSZ17_04755, FSZ17_15035.
- Succinate semialdehyde <=> Succinate. Succinate semialdehyde + NAD+ + H2O <=> Succinate + NADH + H+ (R00713, EC 1.2.1.16). Catalysed by succinate-semialdehyde dehydrogenase / glutarate-semialdehyde dehydrogenase: FSZ17_11375.
- Succinate semialdehyde <=> Succinate. Succinate semialdehyde + NADP+ + H2O <=> Succinate + NADPH + H+ (R00714, EC 1.2.1.16, 1.2.1.79). Catalysed by succinate-semialdehyde dehydrogenase / glutarate-semialdehyde dehydrogenase: FSZ17_11375.
- Isocitrate <=> Citrate. Citrate <=> Isocitrate (R01324, EC 4.2.1.3). Catalysed by aconitate hydratase A / 2-methylisocitrate dehydratase: acnA.
- CDP-diacylglycerol <=> Phosphatidylserine. CDP-diacylglycerol + L-Serine <=> CMP + Phosphatidylserine (R01800, EC 2.7.8.8). Catalysed by CDP-diacylglycerol---serine O-phosphatidyltransferase: pssA (FSZ17_13555), pssA (FSZ17_16480), pssA (FSZ17_20615).
- Fe-coproporphyrin III <=> Heme. Fe-coproporphyrin III + 2 S-Adenosyl-L-methionine <=> Heme + 2 CO2 + 2 5'-Deoxyadenosine + 2 L-Methionine (R12002, EC 1.3.98.6). Catalysed by AdoMet-dependent heme synthase: FSZ17_19890.
- L-Arogenate <=> L-Phenylalanine. L-Arogenate <=> L-Phenylalanine + H2O + CO2 (R00691, EC 4.2.1.51). Catalysed by prephenate dehydratase: pheA.
- L-Glutamate 5-semialdehyde <=> L-Glutamate. L-Glutamate 5-semialdehyde + NADP+ + H2O <=> L-Glutamate + NADPH + H+ (R13148, EC 1.2.1.88). Catalysed by 1-pyrroline-5-carboxylate dehydrogenase: pruA (FSZ17_03820), pruA (FSZ17_18800).
- Starch <=> D-Glucose 1-phosphate. Starch + Orthophosphate <=> Amylose + D-Glucose 1-phosphate (R02111, EC 2.4.1.1). Catalysed by pullulanase: pulA (FSZ17_17925).
- UDP-glucuronate <=> UDP-D-galacturonate (R01385, EC 5.1.3.6). Catalysed by UDP-glucuronate 4-epimerase: FSZ17_01225.
- Hexadecanoic acid <=> Palmitoyl-CoA. ATP + Hexadecanoic acid + CoA <=> AMP + Palmitoyl-CoA + Diphosphate (R01280, EC 6.2.1.3). Catalysed by long-chain-fatty-acid---CoA ligase: FSZ17_07795, FSZ17_17195.
- Ubiquinone + NADH + H+ => Ubiquinol + NAD+. Ubiquinone + NADH + H+ + 4 H+ <=> Ubiquinol + NAD+ + 4 H+ (R11945, EC 7.1.1.2). Catalysed by NADH-quinone oxidoreductase subunit B: FSZ17_21915; NADH-quinone oxidoreductase subunit H: nuoH (FSZ17_21900); NADH-quinone oxidoreductase subunit I: nuoI (FSZ17_21895); NADH-quinone oxidoreductase subunit K: nuoK (FSZ17_21885); NADH-quinone oxidoreductase subunit L: nuoL (FSZ17_21880); NADH-quinone oxidoreductase subunit N: nuoN (FSZ17_21870).
- D-Ribose 5-phosphate + D-Glyceraldehyde 3-phosphate + L-Glutamine <=> Pyridoxal phosphate. D-Ribose 5-phosphate + D-Glyceraldehyde 3-phosphate + L-Glutamine <=> Pyridoxal phosphate + L-Glutamate + 3 H2O + Orthophosphate (R10089, EC 4.3.3.6). Catalysed by pyridoxal 5'-phosphate synthase pdxS subunit: pdxS (FSZ17_12230); pyridoxal 5'-phosphate synthase pdxT subunit: pdxT (FSZ17_12225).
- 2-Oxoadipate <=> Glutaryl-CoA. 2-Oxoadipate + CoA + NAD+ <=> Glutaryl-CoA + CO2 + NADH + H+ (R01933, EC 1.2.1.-). Catalysed by dihydrolipoyl dehydrogenase: lpdA; 2-oxoglutarate dehydrogenase E2 component (dihydrolipoamide succinyltransferase): odhB.
- Malonyl-[acyl-carrier protein] + Hexadecanoyl-[acp] <=> 3-Oxostearoyl-[acp]. Hexadecanoyl-[acp] + Malonyl-[acyl-carrier protein] <=> 3-Oxostearoyl-[acp] + Acyl-carrier protein + CO2 (R07762, EC 2.3.1.179). Catalysed by 3-oxoacyl-[acyl-carrier-protein] synthase II: FSZ17_07070, FSZ17_07075, fabF.
- 3-Oxostearoyl-[acp] <=> (3R)-3-Hydroxyoctadecanoyl-[acyl-carrier protein]. 3-Oxostearoyl-[acp] + NADPH + H+ <=> (3R)-3-Hydroxyoctadecanoyl-[acyl-carrier protein] + NADP+ (R07763, EC 1.1.1.100). Catalysed by 3-oxoacyl-[acyl-carrier protein] reductase: FSZ17_07060, fabG, FSZ17_10230, FSZ17_14085.
- (3R)-3-Hydroxyoctadecanoyl-[acyl-carrier protein] <=> (2E)-Octadecenoyl-[acp]. (3R)-3-Hydroxyoctadecanoyl-[acyl-carrier protein] <=> (2E)-Octadecenoyl-[acp] + H2O (R07764, EC 2.3.1.-, 4.2.1.-). Catalysed by 3-hydroxyacyl-[acyl-carrier-protein] dehydratase: FSZ17_07080, fabZ.
- (2E)-Octadecenoyl-[acp] <=> Octadecanoyl-[acyl-carrier protein]. (2E)-Octadecenoyl-[acp] + NADH + H+ <=> Octadecanoyl-[acyl-carrier protein] + NAD+ (R07765, EC 1.3.1.9). Catalysed by enoyl-[acyl-carrier protein] reductase I: fabI.
- Octanoic acid <=> [Lipoyl-carrier protein E2]-N6-octanoyl-L-lysine. ATP + Octanoic acid + Lipoyl-carrier protein E2 <=> [Lipoyl-carrier protein E2]-N6-octanoyl-L-lysine + AMP + Diphosphate (R12429, EC 6.3.1.20). Catalysed by lipoate---protein ligase: FSZ17_07780.
- Butanoyl-CoA <=> Acetoacetyl-CoA. Butanoyl-CoA + Acetoacetate <=> Butanoic acid + Acetoacetyl-CoA (R01365, EC 2.8.3.9). Catalysed by acetate CoA/acetoacetate CoA-transferase beta subunit: FSZ17_14245.
- Acetoacetyl-CoA <=> Acetoacetate. Succinyl-CoA + Acetoacetate <=> Succinate + Acetoacetyl-CoA (R00410, EC 2.8.3.5). Catalysed by 3-oxoacid CoA-transferase subunit A: FSZ17_15395.
- Acetoacetyl-CoA <=> Acetoacetate. Acetoacetyl-CoA + Acetate <=> Acetoacetate + Acetyl-CoA (R01359, EC 2.8.3.8). Catalysed by acetate CoA/acetoacetate CoA-transferase beta subunit: FSZ17_14245.
- Propanoyl-CoA <=> Propanoyl phosphate. Propanoyl-CoA + Orthophosphate <=> Propanoyl phosphate + CoA (R00921, EC 2.3.1.8). Catalysed by phosphate acetyltransferase: pta; putative phosphotransacetylase: FSZ17_13200.
- Propanoyl-CoA <=> 2-Methylacetoacetyl-CoA. Propanoyl-CoA + Acetyl-CoA <=> CoA + 2-Methylacetoacetyl-CoA (R00927, EC 2.3.1.16). Catalysed by acetyl-CoA acyltransferase: FSZ17_19375.
- Propanoyl-CoA <=> Enzyme N6-(S-propyldihydrolipoyl)lysine. Propanoyl-CoA + Enzyme N6-(dihydrolipoyl)lysine <=> CoA + Enzyme N6-(S-propyldihydrolipoyl)lysine (R10998, EC 2.3.1.168). Catalysed by 2-oxoisovalerate dehydrogenase E2 component (dihydrolipoyl transacylase): FSZ17_10730, FSZ17_15605.
- Fumarate <=> L-Aspartate. L-Aspartate <=> Fumarate + Ammonia (R00490, EC 4.3.1.1). Catalysed by aspartate ammonia-lyase: aspA (FSZ17_08885).
- L-Glutamate <=> L-Glutamine. L-Glutamine + H2O <=> L-Glutamate + Ammonia (R00256, EC 3.5.1.2, 6.3.5.5). Catalysed by glutaminase: glsA (FSZ17_09125); carbamoyl-phosphate synthase large subunit: FSZ17_08125, carB; carbamoyl-phosphate synthase small subunit: carA; phosphoribosylformylglycinamidine synthase subunit PurQ / glutaminase: purQ.
- 2-Oxoglutaramate <=> 2-Oxoglutarate. 2-Oxoglutaramate + H2O <=> 2-Oxoglutarate + Ammonia (R00269, EC 3.5.1.3). Catalysed by omega-amidase: FSZ17_02840.
- L-Glutamate <=> D-Glutamate (R00260, EC 5.1.1.3). Catalysed by glutamate racemase: racE (FSZ17_17120).
- L-Glutamate <=> (S)-1-Pyrroline-5-carboxylate. (S)-1-Pyrroline-5-carboxylate + NAD+ + 2 H2O <=> L-Glutamate + NADH + H+ (R00707, EC 1.2.1.88). Catalysed by 1-pyrroline-5-carboxylate dehydrogenase: pruA.
- 2-Oxoglutarate <=> L-Glutamate. L-Glutamate + NAD+ + H2O <=> 2-Oxoglutarate + Ammonia + NADH + H+ (R00243, EC 1.4.1.2). Catalysed by glutamate dehydrogenase: FSZ17_15080.
- (4R)-4-Hydroxy-2-oxoglutarate <=> L-erythro-4-Hydroxyglutamate. L-erythro-4-Hydroxyglutamate + 2-Oxoglutarate <=> (4R)-4-Hydroxy-2-oxoglutarate + L-Glutamate (R05052, EC 2.6.1.1). Catalysed by aspartate aminotransferase: FSZ17_14795.
- L-erythro-4-Hydroxyglutamate <=> L-1-Pyrroline-3-hydroxy-5-carboxylate. L-1-Pyrroline-3-hydroxy-5-carboxylate + NAD+ + 2 H2O <=> L-erythro-4-Hydroxyglutamate + NADH + H+ (R04444, EC 1.2.1.88). Catalysed by 1-pyrroline-5-carboxylate dehydrogenase: pruA.
- L-erythro-4-Hydroxyglutamate <=> L-1-Pyrroline-3-hydroxy-5-carboxylate. L-1-Pyrroline-3-hydroxy-5-carboxylate + NADP+ + 2 H2O <=> L-erythro-4-Hydroxyglutamate + NADPH + H+ (R04445, EC 1.2.1.88). Catalysed by 1-pyrroline-5-carboxylate dehydrogenase: pruA.
- L-erythro-4-Hydroxyglutamate <=> L-4-Hydroxyglutamate semialdehyde. L-erythro-4-Hydroxyglutamate + NADH + H+ <=> L-4-Hydroxyglutamate semialdehyde + NAD+ + H2O (R05051, EC 1.2.1.88). Catalysed by 1-pyrroline-5-carboxylate dehydrogenase: pruA.
- (4R)-4-Hydroxy-2-oxoglutarate <=> L-erythro-4-Hydroxyglutamate. D-Aspartate + (4R)-4-Hydroxy-2-oxoglutarate <=> Oxaloacetate + L-erythro-4-Hydroxyglutamate (R05053, EC 2.6.1.21). Catalysed by D-alanine transaminase: dat (FSZ17_17960).
- Glyoxylate <=> Glycolate. Glycolate + Acceptor <=> Glyoxylate + Reduced acceptor (R00476, EC 1.1.99.14). Catalysed by glycolate dehydrogenase FAD-linked subunit: glcD.
- Pyridoxine <=> Pyridoxine phosphate. ATP + Pyridoxine <=> ADP + Pyridoxine phosphate (R01909, EC 2.7.1.35). Catalysed by pyridoxine kinase: pdxK (FSZ17_22355).
- Ammonia <=> Hydroxylamine. Ammonia + NAD+ + H2O <=> Hydroxylamine + NADH + H+ (R00143, EC 1.7.99.1). Catalysed by hydroxylamine reductase: hcp (FSZ17_14720).
- Ammonia <=> Carbamoyl phosphate. ATP + Ammonia + HCO3- <=> ADP + Carbamoyl phosphate + H2O (R00150, EC 2.7.2.2). Catalysed by carbamate kinase: arcC (FSZ17_18740).
- Acetate <=> Acetyl adenylate. ATP + Acetate <=> Diphosphate + Acetyl adenylate (R00316, EC 6.2.1.1). Catalysed by acetyl-CoA synthetase: FSZ17_17660, acsA.
- Acetyl adenylate <=> Acetyl-CoA. Acetyl adenylate + CoA <=> AMP + Acetyl-CoA (R00236, EC 6.2.1.1). Catalysed by acetyl-CoA synthetase: FSZ17_17660, acsA.
- Pyruvate <=> Acetyl-CoA. Pyruvate + CoA + NAD+ <=> Acetyl-CoA + CO2 + NADH + H+ (R00209, EC 1.2.1.104). Catalysed by pyruvate dehydrogenase E1 component subunit alpha: pdhA (FSZ17_09005); dihydrolipoyl dehydrogenase: lpdA.
- Pyruvate <=> Acetyl-CoA. Acetyl-CoA + Formate <=> CoA + Pyruvate (R00212, EC 2.3.1.54). Catalysed by formate C-acetyltransferase: pflB (FSZ17_03610).
- Pyruvate <=> L-Cysteine. L-Cysteine + H2O <=> Hydrogen sulfide + Pyruvate + Ammonia (R00782, EC 4.4.1.13). Catalysed by cysteine-S-conjugate beta-lyase: metC.
- L-Cystine <=> Thiocysteine. L-Cystine + H2O <=> Pyruvate + Ammonia + Thiocysteine (R02408, EC 4.4.1.13). Catalysed by cysteine-S-conjugate beta-lyase: metC.
- L-Cysteate <=> 3-Sulfopyruvate. L-Cysteate + 2-Oxoglutarate <=> 3-Sulfopyruvate + L-Glutamate (R02433, EC 2.6.1.1). Catalysed by aspartate aminotransferase: FSZ17_14795.
- Pyruvate <=> D-Alanine. D-Alanine + 2-Oxoglutarate <=> Pyruvate + D-Glutamate (R01148, EC 2.6.1.21). Catalysed by D-alanine transaminase: dat.
- D-Alanine <=> D-Alanyl-D-alanine. ATP + 2 D-Alanine <=> ADP + Orthophosphate + D-Alanyl-D-alanine (R01150, EC 6.3.2.4). Catalysed by D-alanine-D-alanine ligase: FSZ17_03120.
- Pyruvate <=> D-Alanine. D-Amino acid + Pyruvate <=> 2-Oxo acid + D-Alanine (R01344, EC 2.6.1.21). Catalysed by D-alanine transaminase: dat.
- Pyruvate <=> Mercaptopyruvate. Mercaptopyruvate + Thioredoxin <=> Hydrogen sulfide + Pyruvate + Thioredoxin disulfide (R03105, EC 2.8.1.2). Catalysed by thiosulfate/3-mercaptopyruvate sulfurtransferase: FSZ17_14595.
- 3-Sulfinylpyruvate <=> 3-Sulfino-L-alanine. 3-Sulfino-L-alanine + 2-Oxoglutarate <=> 3-Sulfinylpyruvate + L-Glutamate (R02619, EC 2.6.1.1). Catalysed by aspartate aminotransferase: FSZ17_14795.
- L-Cysteine + [Enzyme]-cysteine <=> [Enzyme]-S-sulfanylcysteine. [Enzyme]-cysteine + L-Cysteine <=> [Enzyme]-S-sulfanylcysteine + L-Alanine (R07460, EC 2.8.1.7). Catalysed by cysteine desulfurase: FSZ17_16605, FSZ17_17675.
- Mercaptopyruvate <=> L-Cysteine. L-Cysteine + 2-Oxoglutarate <=> Mercaptopyruvate + Glutamate (R00896, EC 2.6.1.1). Catalysed by aspartate aminotransferase: FSZ17_14795.
- L-Threonine O-3-phosphate <=> D-1-Aminopropan-2-ol O-phosphate. L-Threonine O-3-phosphate <=> D-1-Aminopropan-2-ol O-phosphate + CO2 (R06530, EC 4.1.1.81). Catalysed by threonine-phosphate decarboxylase: FSZ17_03050.
- 2-Oxoglutarate <=> Succinyl-CoA. 2-Oxoglutarate + CoA + NAD+ <=> Succinyl-CoA + CO2 + NADH + H+ (R08549, EC 1.2.1.105). Catalysed by 2-oxoglutarate dehydrogenase E1 component: sucA, FSZ17_22855; dihydrolipoyl dehydrogenase: lpdA; 2-oxoglutarate dehydrogenase E2 component (dihydrolipoamide succinyltransferase): odhB.
- D-Glutamate <=> D-Glutamine. D-Glutamine + H2O <=> D-Glutamate + Ammonia (R01579, EC 3.5.1.2). Catalysed by glutaminase: glsA; phosphoribosylformylglycinamidine synthase subunit PurQ / glutaminase: purQ.
- 5'-Methylthioadenosine <=> 5'-S-Methyl-5'-thioinosine. 5'-Methylthioadenosine + H2O <=> 5'-S-Methyl-5'-thioinosine + Ammonia (R09660, EC 3.5.4.31). Catalysed by 5-methylthioadenosine/S-adenosylhomocysteine deaminase: FSZ17_11020.
- 2-Methylprop-2-enoyl-CoA <=> (S)-3-Hydroxyisobutyryl-CoA. 2-Methylprop-2-enoyl-CoA + H2O <=> (S)-3-Hydroxyisobutyryl-CoA (R04224, EC 4.2.1.17). Catalysed by enoyl-CoA hydratase: FSZ17_10665.
- 2-Methylpropanoyl-CoA <=> [Dihydrolipoyllysine-residue (2-methylpropanoyl)transferase] S-(2-methylpropanoyl)dihydrolipoyllysine. 2-Methylpropanoyl-CoA + Enzyme N6-(dihydrolipoyl)lysine <=> CoA + [Dihydrolipoyllysine-residue (2-methylpropanoyl)transferase] S-(2-methylpropanoyl)dihydrolipoyllysine (R02662, EC 2.3.1.168). Catalysed by 2-oxoisovalerate dehydrogenase E2 component (dihydrolipoyl transacylase): FSZ17_10730, FSZ17_15605.
- Phenylpyruvate <=> 2-Hydroxyphenylacetate. Phenylpyruvate + Oxygen <=> 2-Hydroxyphenylacetate + CO2 (R01372, EC 1.13.11.27). Catalysed by 4-hydroxyphenylpyruvate dioxygenase: hppD.
- D-Phenylalanine <=> Phenylpyruvate. D-Phenylalanine + 2-Oxoglutarate <=> Phenylpyruvate + D-Glutamate (R01582, EC 2.6.1.21). Catalysed by D-alanine transaminase: dat.
- L-Phenylalanine <=> Phenylpyruvate. L-Phenylalanine + H2O + NAD+ <=> Phenylpyruvate + Ammonia + NADH + H+ (R00688, EC 1.4.1.20). Catalysed by phenylalanine dehydrogenase: FSZ17_10715.
- L-Tyrosine <=> 3-(4-Hydroxyphenyl)pyruvate. L-Tyrosine + H2O + NAD+ <=> 3-(4-Hydroxyphenyl)pyruvate + Ammonia + NADH + H+ (R09830, EC 1.4.1.20). Catalysed by phenylalanine dehydrogenase: FSZ17_10715.
- Itaconate <=> Itaconyl-CoA. ATP + Itaconate + CoA <=> ADP + Orthophosphate + Itaconyl-CoA (R02404, EC 6.2.1.5). Catalysed by succinyl-CoA synthetase alpha subunit: sucD; succinyl-CoA synthetase beta subunit: sucC.
- Glycerone phosphate <=> Methylglyoxal. Glycerone phosphate <=> Methylglyoxal + Orthophosphate (R01016, EC 4.2.3.3). Catalysed by methylglyoxal synthase: mgsA (FSZ17_14850).
- Guanine <=> GMP. GMP + Diphosphate <=> Guanine + 5-Phospho-alpha-D-ribose 1-diphosphate (R01229, EC 2.4.2.8). Catalysed by hypoxanthine phosphoribosyltransferase: hpt (FSZ17_00385).
- Xanthine <=> Xanthosine 5'-phosphate. Xanthosine 5'-phosphate + Diphosphate <=> Xanthine + 5-Phospho-alpha-D-ribose 1-diphosphate (R02142, EC 2.4.2.8). Catalysed by hypoxanthine phosphoribosyltransferase: hpt.
- Xanthosine 5'-phosphate <=> Xanthosine. Xanthosine 5'-phosphate + H2O <=> Xanthosine + Orthophosphate (R02719, EC 3.1.3.5). Catalysed by 5'-nucleotidase: FSZ17_20575.
- Xanthosine <=> Xanthine. Xanthosine + Orthophosphate <=> Xanthine + alpha-D-Ribose 1-phosphate (R02297, EC 2.4.2.1). Catalysed by purine-nucleoside phosphorylase: deoD.
- dGTP <=> dGMP. dGTP + H2O <=> dGMP + Diphosphate (R01855, EC 3.6.1.-). Catalysed by XTP/dITP diphosphohydrolase: FSZ17_17100.
- Deoxyguanosine <=> dGMP. dGMP + H2O <=> Deoxyguanosine + Orthophosphate (R01968, EC 3.1.3.5). Catalysed by 5'-nucleotidase: FSZ17_20575.
- Deoxyguanosine <=> Guanine. Deoxyguanosine + Orthophosphate <=> Guanine + 2-Deoxy-D-ribose 1-phosphate (R01969, EC 2.4.2.1). Catalysed by purine-nucleoside phosphorylase: deoD.
- Tetrahydrofolate <=> 10-Formyltetrahydrofolate. 10-Formyltetrahydrofolate + H2O <=> Formate + Tetrahydrofolate (R00944, EC 3.5.1.10). Catalysed by formyltetrahydrofolate deformylase: purU (FSZ17_04355).
- Tetrahydrofolate <=> 5,10-Methenyltetrahydrofolate. 5'-Phosphoribosylglycinamide + 5,10-Methenyltetrahydrofolate + H2O <=> 5'-Phosphoribosyl-N-formylglycinamide + Tetrahydrofolate (R04326, EC 2.1.2.2). Catalysed by phosphoribosylglycinamide formyltransferase 1: purN.
- Thiosulfate <=> Sulfite. Thiosulfate + Cyanide ion <=> Sulfite + Thiocyanate (R01931, EC 2.8.1.1). Catalysed by thiosulfate/3-mercaptopyruvate sulfurtransferase: FSZ17_14595.
- Adenosine <=> Adenine. Adenosine + Orthophosphate <=> Adenine + alpha-D-Ribose 1-phosphate (R01561, EC 2.4.2.1). Catalysed by purine-nucleoside phosphorylase: deoD; purine-nucleoside/S-methyl-5'-thioadenosine phosphorylase / adenosine deaminase: pgeF.
- AMP <=> Adenine. AMP + Diphosphate <=> Adenine + 5-Phospho-alpha-D-ribose 1-diphosphate (R00190, EC 2.4.2.7). Catalysed by adenine phosphoribosyltransferase: FSZ17_16685.
- dADP <=> dAMP. ATP + dAMP <=> ADP + dADP (R01547, EC 2.7.4.3). Catalysed by adenylate kinase: FSZ17_00800.
- dAMP <=> Deoxyadenosine. dAMP + H2O <=> Deoxyadenosine + Orthophosphate (R02088, EC 3.1.3.5). Catalysed by 5'-nucleotidase: FSZ17_20575.
- Deoxyadenosine <=> Adenine. Deoxyadenosine + Orthophosphate <=> Adenine + 2-Deoxy-D-ribose 1-phosphate (R02557, EC 2.4.2.1). Catalysed by purine-nucleoside phosphorylase: deoD.
- L-Methionine <=> Methanethiol. L-Methionine + H2O <=> Methanethiol + Ammonia + 2-Oxobutanoate (R00654, EC 4.4.1.11). Catalysed by methionine-gamma-lyase: megL (FSZ17_17705).
- 1-(5'-Phosphoribosyl)-5-amino-4-imidazolecarboxamide <=> 5-Amino-4-imidazolecarboxyamide. 1-(5'-Phosphoribosyl)-5-amino-4-imidazolecarboxamide + Diphosphate <=> 5-Amino-4-imidazolecarboxyamide + 5-Phospho-alpha-D-ribose 1-diphosphate (R04378, EC 2.4.2.7). Catalysed by adenine phosphoribosyltransferase: FSZ17_16685.
- Hypoxanthine <=> Deoxyinosine. Deoxyinosine + Orthophosphate <=> Hypoxanthine + 2-Deoxy-D-ribose 1-phosphate (R02748, EC 2.4.2.1). Catalysed by purine-nucleoside phosphorylase: deoD.
- IMP <=> Hypoxanthine. IMP + Diphosphate <=> Hypoxanthine + 5-Phospho-alpha-D-ribose 1-diphosphate (R01132, EC 2.4.2.8). Catalysed by hypoxanthine phosphoribosyltransferase: hpt.
- IMP <=> GMP. IMP + Ammonia + NADP+ <=> GMP + NADPH + H+ (R01134, EC 1.7.1.7). Catalysed by GMP reductase: guaC (FSZ17_12370).
- Dimethylallyl diphosphate <=> tRNA containing 6-isopentenyladenosine. Dimethylallyl diphosphate + tRNA adenine <=> Diphosphate + tRNA containing 6-isopentenyladenosine (R01122, EC 2.5.1.75). Catalysed by tRNA dimethylallyltransferase: miaA (FSZ17_10355).
- 3-Methyl-2-oxobutanoic acid <=> L-Valine. L-Valine + H2O + NAD+ <=> 3-Methyl-2-oxobutanoic acid + Ammonia + NADH + H+ (R01434, EC 1.4.1.9). Catalysed by leucine dehydrogenase: FSZ17_15630.
- 3-Methyl-2-oxobutanoic acid <=> [Dihydrolipoyllysine-residue (2-methylpropanoyl)transferase] S-(2-methylpropanoyl)dihydrolipoyllysine. 3-Methyl-2-oxobutanoic acid + Enzyme N6-(lipoyl)lysine <=> [Dihydrolipoyllysine-residue (2-methylpropanoyl)transferase] S-(2-methylpropanoyl)dihydrolipoyllysine + CO2 (R01701, EC 1.2.4.4). Catalysed by 2-oxoisovalerate dehydrogenase E1 component subunit alpha: FSZ17_15615.
- 2-Oxobutanoate <=> Propanoyl-CoA. 2 Oxidized ferredoxin + 2-Oxobutanoate + CoA <=> 2 Reduced ferredoxin + Propanoyl-CoA + CO2 + 2 H+ (R01199, EC 1.2.7.1). Catalysed by pyruvate ferredoxin oxidoreductase alpha subunit: FSZ17_08725.
- 2-Oxobutanoate <=> Propanoyl-CoA. 2-Oxobutanoate + CoA <=> Propanoyl-CoA + Formate (R06987, EC 2.3.1.54). Catalysed by formate C-acetyltransferase: pflB.
- 2-Oxobutanoate <=> 2-(alpha-Hydroxypropyl)thiamine diphosphate. 2-Oxobutanoate + Thiamin diphosphate <=> 2-(alpha-Hydroxypropyl)thiamine diphosphate + CO2 (R10996, EC 1.2.4.4). Catalysed by 2-oxoisovalerate dehydrogenase E1 component subunit alpha: FSZ17_15615.
- 2-(alpha-Hydroxypropyl)thiamine diphosphate <=> Enzyme N6-(S-propyldihydrolipoyl)lysine. 2-(alpha-Hydroxypropyl)thiamine diphosphate + Enzyme N6-(lipoyl)lysine <=> Enzyme N6-(S-propyldihydrolipoyl)lysine + Thiamin diphosphate (R10997, EC 1.2.4.4). Catalysed by 2-oxoisovalerate dehydrogenase E1 component subunit alpha: FSZ17_15615.
- (S)-3-Methyl-2-oxopentanoic acid <=> L-Isoleucine. L-Isoleucine + NAD+ + H2O <=> (S)-3-Methyl-2-oxopentanoic acid + Ammonia + NADH + H+ (R02196, EC 1.4.1.9). Catalysed by leucine dehydrogenase: FSZ17_15630.
- (S)-3-Methyl-2-oxopentanoic acid <=> [Dihydrolipoyllysine-residue (2-methylpropanoyl)transferase] S-(2-methylbutanoyl)dihydrolipoyllysine. (S)-3-Methyl-2-oxopentanoic acid + Enzyme N6-(lipoyl)lysine <=> [Dihydrolipoyllysine-residue (2-methylpropanoyl)transferase] S-(2-methylbutanoyl)dihydrolipoyllysine + CO2 (R04225, EC 1.2.4.4). Catalysed by 2-oxoisovalerate dehydrogenase E1 component subunit alpha: FSZ17_15615.
- (S)-2-Methylbutanoyl-CoA <=> [Dihydrolipoyllysine-residue (2-methylpropanoyl)transferase] S-(2-methylbutanoyl)dihydrolipoyllysine. (S)-2-Methylbutanoyl-CoA + Enzyme N6-(dihydrolipoyl)lysine <=> CoA + [Dihydrolipoyllysine-residue (2-methylpropanoyl)transferase] S-(2-methylbutanoyl)dihydrolipoyllysine (R03174, EC 2.3.1.168). Catalysed by 2-oxoisovalerate dehydrogenase E2 component (dihydrolipoyl transacylase): FSZ17_10730, FSZ17_15605.
- CMP <=> Cytidine. CMP + H2O <=> Cytidine + Orthophosphate (R00511, EC 3.1.3.5). Catalysed by 5'-nucleotidase: FSZ17_20575.
- Uracil <=> Pseudouridine 5'-phosphate. Uracil + D-Ribose 5-phosphate <=> Pseudouridine 5'-phosphate + H2O (R01055, EC 4.2.1.70). Catalysed by pseudouridylate synthase: FSZ17_05555.
- CMP <=> Cytidine. ATP + Cytidine <=> ADP + CMP (R00513, EC 2.7.1.48). Catalysed by uridine kinase: FSZ17_20385.
- CMP <=> Cytidine. UTP + Cytidine <=> UDP + CMP (R00516). Catalysed by uridine kinase: FSZ17_20385.
- CMP <=> Cytidine. GTP + Cytidine <=> GDP + CMP (R00517, EC 2.7.1.48). Catalysed by uridine kinase: FSZ17_20385.
- CMP <=> Cytidine. dATP + Cytidine <=> dADP + CMP (R01548). Catalysed by uridine kinase: FSZ17_20385.
- CMP <=> Cytidine. dGTP + Cytidine <=> dGDP + CMP (R02091). Catalysed by uridine kinase: FSZ17_20385.
- CMP <=> Cytidine. dCTP + Cytidine <=> dCDP + CMP (R02371). Catalysed by uridine kinase: FSZ17_20385.
- CMP <=> Cytidine. dUTP + Cytidine <=> dUDP + CMP (R02372). Catalysed by uridine kinase: FSZ17_20385.
- dUDP <=> dUMP. ATP + dUMP <=> ADP + dUDP (R02098, EC 2.7.4.9). Catalysed by dTMP kinase: FSZ17_00180.
- L-Lysine <=> (3S)-3,6-Diaminohexanoate (R00461, EC 5.4.3.2). Catalysed by lysine 2,3-aminomutase: ablA (FSZ17_14225).
- Glutaryl-CoA <=> Glutaconyl-1-CoA. Glutaryl-CoA + Acceptor <=> Glutaconyl-1-CoA + Reduced acceptor (R05579, EC 1.3.99.32). Catalysed by glutaryl-CoA dehydrogenase (non-decarboxylating): FSZ17_11390.
- D-Lysine <=> 6-Amino-2-oxohexanoate. D-Lysine + 2-Oxo acid <=> 6-Amino-2-oxohexanoate + D-Amino acid (R02851, EC 2.6.1.21). Catalysed by D-alanine transaminase: dat.
- D-Serine <=> Pyruvate. D-Serine <=> Pyruvate + Ammonia (R00221, EC 4.3.1.18). Catalysed by D-serine dehydratase: FSZ17_02845.
- L-Serine <=> Dehydroalanine. L-Serine <=> Dehydroalanine + H2O (R00590, EC 4.3.1.17). Catalysed by L-serine dehydratase: sdaAB, sdaAA.
- L-Serine <=> 5,10-Methylenetetrahydromethanopterin. L-Serine + 5,6,7,8-Tetrahydromethanopterin <=> 5,10-Methylenetetrahydromethanopterin + Glycine + H2O (R09099, EC 2.1.2.1). Catalysed by glycine hydroxymethyltransferase: FSZ17_21990.
- Chitobiose <=> N-Acetyl-D-glucosamine. Chitobiose + H2O <=> 2 N-Acetyl-D-glucosamine (R00022, EC 3.2.1.52). Catalysed by beta-N-acetylhexosaminidase: nagZ (FSZ17_06060).
- Uroporphyrinogen I <=> Coproporphyrinogen I. Uroporphyrinogen I <=> Coproporphyrinogen I + 4 CO2 (R04972, EC 4.1.1.37). Catalysed by uroporphyrinogen decarboxylase: hemE.
- Hydroxyproline <=> L-1-Pyrroline-3-hydroxy-5-carboxylate. Hydroxyproline + NAD+ <=> L-1-Pyrroline-3-hydroxy-5-carboxylate + NADH + H+ (R03291, EC 1.5.1.2). Catalysed by pyrroline-5-carboxylate reductase: proC.
- Hydroxyproline <=> L-1-Pyrroline-3-hydroxy-5-carboxylate. Hydroxyproline + NADP+ <=> L-1-Pyrroline-3-hydroxy-5-carboxylate + NADPH + H+ (R03293, EC 1.5.1.2). Catalysed by pyrroline-5-carboxylate reductase: proC.
- L-Proline <=> D-Proline (R01255, EC 5.1.1.4). Catalysed by proline racemase: FSZ17_20195.
- alpha-D-Ribose 1-phosphate <=> D-Ribose 5-phosphate (R01057, EC 5.4.2.7). Catalysed by phosphopentomutase: deoB (FSZ17_15325).
- UMP <=> Uridine. UMP + H2O <=> Uridine + Orthophosphate (R00963, EC 3.1.3.5). Catalysed by 5'-nucleotidase: FSZ17_20575.
- UMP <=> Uracil. UMP + Diphosphate <=> Uracil + 5-Phospho-alpha-D-ribose 1-diphosphate (R00966, EC 2.4.2.9). Catalysed by pyrimidine operon attenuation protein / uracil phosphoribosyltransferase: pyrR (FSZ17_09505).
- UMP <=> Uridine. UTP + Uridine <=> UDP + UMP (R00967). Catalysed by uridine kinase: FSZ17_20385.
- UMP <=> Uridine. GTP + Uridine <=> GDP + UMP (R00968, EC 2.7.1.48). Catalysed by uridine kinase: FSZ17_20385.
- UMP <=> Uridine. ITP + Uridine <=> IDP + UMP (R00970). Catalysed by uridine kinase: FSZ17_20385.
- UMP <=> Uridine. dGTP + Uridine <=> dGDP + UMP (R01880). Catalysed by uridine kinase: FSZ17_20385.
- UMP <=> Uridine. dTTP + Uridine <=> dTDP + UMP (R02097). Catalysed by uridine kinase: FSZ17_20385.
- UMP <=> Uridine. dCTP + Uridine <=> dCDP + UMP (R02327). Catalysed by uridine kinase: FSZ17_20385.
- UMP <=> Uridine. dUTP + Uridine <=> dUDP + UMP (R02332). Catalysed by uridine kinase: FSZ17_20385.
- Thiamin diphosphate <=> Thiamin monophosphate. Thiamin diphosphate + H2O <=> Thiamin monophosphate + Orthophosphate (R00615, EC 3.6.1.-). Catalysed by ribosome biogenesis GTPase / thiamine phosphate phosphatase: rsgA.
- Thiamin diphosphate <=> Thiamin triphosphate. Thiamin diphosphate + ADP <=> Thiamin triphosphate + AMP (R11319, EC 2.7.4.3). Catalysed by adenylate kinase: FSZ17_00800.
- Inositol 1-phosphate <=> myo-Inositol. Inositol 1-phosphate + H2O <=> myo-Inositol + Orthophosphate (R01185, EC 3.1.3.25). Catalysed by myo-inositol-1(or 4)-monophosphatase: FSZ17_09075.
- Links Menaquinol and Menaquinone. 2 Menaquinol + Oxygen + n H+ <=> 2 Menaquinone + 2 H2O + n H+ (R09492, EC 7.1.1.5). Catalysed by cytochrome aa3-600 menaquinol oxidase subunit II: qoxA (FSZ17_08455); cytochrome aa3-600 menaquinol oxidase subunit I: qoxB (FSZ17_08450); cytochrome aa3-600 menaquinol oxidase subunit IV: qoxD (FSZ17_08440).
- Menaquinone <=> Menaquinol. Menaquinone + H+ + NADH <=> Menaquinol + NAD+ (R02964, EC 1.6.5.2). Catalysed by NAD(P)H dehydrogenase (quinone): wrbA (FSZ17_14530).
- 2-Polyprenyl-6-methoxy-1,4-benzoquinone <=> 2-Polyprenyl-3-methyl-6-methoxy-1,4-benzoquinone. 2-Polyprenyl-6-methoxy-1,4-benzoquinone + S-Adenosyl-L-methionine <=> 2-Polyprenyl-3-methyl-6-methoxy-1,4-benzoquinone + S-Adenosyl-L-homocysteine (R08774). Catalysed by demethylmenaquinone methyltransferase / 2-methoxy-6-polyprenyl-1,4-benzoquinol methylase: FSZ17_14965.
- meso-2,6-Diaminoheptanedioate <=> UDP-N-acetylmuramoyl-L-alanyl-gamma-D-glutamyl-meso-2,6-diaminopimelate. ATP + UDP-N-acetylmuramoyl-L-alanyl-D-glutamate + meso-2,6-Diaminoheptanedioate <=> ADP + Orthophosphate + UDP-N-acetylmuramoyl-L-alanyl-gamma-D-glutamyl-meso-2,6-diaminopimelate (R02788, EC 6.3.2.13). Catalysed by UDP-N-acetylmuramoyl-L-alanyl-D-glutamate--2,6-diaminopimelate ligase: FSZ17_02610, FSZ17_09365.
- UDP-N-acetylmuramoyl-L-alanyl-gamma-D-glutamyl-meso-2,6-diaminopimelate <=> UDP-N-acetylmuramoyl-L-alanyl-D-glutamyl-6-carboxy-L-lysyl-D-alanyl-D-alanine. ATP + UDP-N-acetylmuramoyl-L-alanyl-gamma-D-glutamyl-meso-2,6-diaminopimelate + D-Alanyl-D-alanine <=> ADP + Orthophosphate + UDP-N-acetylmuramoyl-L-alanyl-D-glutamyl-6-carboxy-L-lysyl-D-alanyl-D-alanine (R04617, EC 6.3.2.10). Catalysed by UDP-N-acetylmuramoyl-tripeptide--D-alanyl-D-alanine ligase: FSZ17_03125, FSZ17_23010.
- UDP-N-acetylmuramoyl-L-alanyl-D-glutamyl-6-carboxy-L-lysyl-D-alanyl-D-alanine <=> Undecaprenyl-diphospho-N-acetylmuramoyl-L-alanyl-D-glutamyl-meso-2,6-diaminopimeloyl-D-alanyl-D-alanine. UDP-N-acetylmuramoyl-L-alanyl-D-glutamyl-6-carboxy-L-lysyl-D-alanyl-D-alanine + di-trans,poly-cis-Undecaprenyl phosphate <=> UMP + Undecaprenyl-diphospho-N-acetylmuramoyl-L-alanyl-D-glutamyl-meso-2,6-diaminopimeloyl-D-alanyl-D-alanine (R05630, EC 2.7.8.13). Catalysed by phospho-N-acetylmuramoyl-pentapeptide-transferase: FSZ17_09375.
